Unassigned in Escherichia coli O104 H4 str GOS1
Subsystem of AGORA2 Escherichia coli O104 H4 str GOS1, a genome-scale metabolic model of Escherichia coli O104 H4 str GOS1, version 2.01. It holds 5 reactions and 9 genes.

1. Propanoate:CoA ligase (AMP-forming) irreversible
   ATP + H+ + Propionate => Propinol adenylate + Diphosphate  (cytosol)
   Genes: IQ3_RS0123725 or WP_000078239.1

2. Propinol Adenylate:Coa Ligase (AMP-Forming) Ec:6.2.1.17 Ec:6.2.1.1
   Propinol adenylate + CoA <=> AMP + H+ + Propanoyl-CoA  (cytosol)
   Genes: WP_000078239.1 or IQ3_RS0123725
   MetaNetX MNXR5630

3. ATP:(R)-Glycerate 3-Phosphotransferase Ec:2.7.1.31
   ATP + D-glycerate => 3-Phospho-D-glycerate + ADP + H+  (cytosol)
   Genes: (IQ3_RS0117745 or WP_000706355.1 or WP_001299416.1) or (IQ3_RS0103155 or IQ3_RS0110040 or WP_000789751.1)
   MetaNetX MNXR2756

4. Isocitrate:NADP+ Oxidoreductase (Decarboxylating) Ec:1.1.1.42
   Isocitrate + NADP+ <=> oxalatosuccinate(3-) + H+ + NADPH  (cytosol)
   Genes: IQ3_RS0116655
   KEGG R01899; MetaNetX MNXR105340

5. Oxalosuccinate:NADP+ Oxidoreductase (Decarboxylating) Ec:1.1.1.42
   oxalatosuccinate(3-) + H+ => 2-Oxoglutarate + CO2  (cytosol)
   Genes: IQ3_RS0116655
   KEGG R00268; MetaNetX MNXR105305